Model Exported from COBRA Toolbox (emilpaulitz/PCM): Nitrogen metabolism
Organism: an organism or community that the file does not name
17 reactions and 7 genes.

- alpha-Ketoglutarate, 2-Oxoglutarate + Glutamine + 2 H+, proton + 2 Reduced ferredoxin → 2 Glutamate + 2 Oxidized ferredoxin in the chloroplast. L-glutamate:ferredoxin oxidoreductase (transaminating) (EC 1.4.7.1), encoded by ATAre_1_2G39450.
- H2O, water + Glutamate + NAD+ → NADH + alpha-Ketoglutarate, 2-Oxoglutarate + H+, proton + Ammonia in the chloroplast. L-glutamate:NAD+ oxidoreductase (deaminating), encoded by ATAre_1_5G51380. Imported from aragem model, gpr from Uniprot
- alpha-Ketoglutarate, 2-Oxoglutarate + Glutamine + 2 H+, proton + 2 Reduced ferredoxin → 2 Glutamate + 2 Oxidized ferredoxin in the chloroplast. L-glutamate:ferredoxin oxidoreductase (transaminating) (EC 1.4.7.1), encoded by ATAre_1_5G13010.
- alpha-Ketoglutarate, 2-Oxoglutarate + Glutamine + 2 H+, proton + 2 Reduced ferredoxin → 2 Glutamate + 2 Oxidized ferredoxin in the chloroplast. L-glutamate:ferredoxin oxidoreductase (transaminating) (EC 1.4.7.1), encoded by ATAre_1_5G51380.
- NADH + alpha-Ketoglutarate, 2-Oxoglutarate + Glutamine + H+, proton → 2 Glutamate + NAD+ in the chloroplast. L-glutamate:NAD+ oxidoreductase (transaminating) (EC 1.4.1.14), encoded by ATAre_1_5G51380.
- NADPH + alpha-Ketoglutarate, 2-Oxoglutarate + Glutamine + H+, proton → NADP+ + 2 Glutamate in the chloroplast. L-glutamate:NADP+ oxidoreductase (transaminating) (EC 1.4.1.13), encoded by ATAre_1_5G51380.
- NADH + alpha-Ketoglutarate, 2-Oxoglutarate + H+, proton + Ammonia → H2O, water + Glutamate + NAD+ in the chloroplast. L-glutamate:NAD+ oxidoreductase (deaminating) (reversible), encoded by ATAre_1_5G51380. Imported from aragem model, gpr from Uniprot
- H2O, water + 2 Adenosine 5-triphosphate + CO2, carbon dioxide + Ammonia → 2 Adenosine 5-diphosphate + Orthophosphate + 3 H+, proton + Carbamoyl phosphate in the chloroplast. carbon-dioxide:ammonia ligase (ADP-forming,carbamate-phosphorylating), encoded by ATAre_1_1G36360. Imported from aragem model, gpr from Uniprot
- Adenosine 5-diphosphate + H+, proton + Carbamoyl phosphate → Adenosine 5-triphosphate + Carbamate in the chloroplast. ATP:carbamate phosphotransferase (reversible) (EC 6.3.5.5), encoded by ATAre_1_1G36360.
- Adenosine 5-triphosphate + Carbamate → Adenosine 5-diphosphate + H+, proton + Carbamoyl phosphate in the chloroplast. ATP:carbamate phosphotransferase (EC 6.3.5.5), encoded by ATAre_1_1G36360.
- Adenosine 5-diphosphate + H+, proton + Carbamoyl phosphate → Adenosine 5-triphosphate + Carbamate in the chloroplast. ATP:carbamate phosphotransferase (reversible) (EC 6.3.5.5), encoded by ATAre_1_3G27160.
- Adenosine 5-triphosphate + Carbamate → Adenosine 5-diphosphate + H+, proton + Carbamoyl phosphate in the chloroplast. ATP:carbamate phosphotransferase (EC 6.3.5.5), encoded by ATAre_1_3G27160.
- Adenosine 5-diphosphate + H+, proton + Carbamoyl phosphate → Adenosine 5-triphosphate + Carbamate in the chloroplast. ATP:carbamate phosphotransferase (reversible) (EC 6.3.5.5), encoded by ATAre_1_3G36590.
- Adenosine 5-triphosphate + Carbamate → Adenosine 5-diphosphate + H+, proton + Carbamoyl phosphate in the chloroplast. ATP:carbamate phosphotransferase (EC 6.3.5.5), encoded by ATAre_1_3G36590.
- H+, proton + Bicarbonate + Cyanate → Carbamate + CO2, carbon dioxide in the chloroplast. carbamate hydro-lyase;, no gene assigned. Evidence and GPR from Uniprot or BRENDA
- H2O, water + CO2, carbon dioxide → H+, proton + Bicarbonate in the chloroplast. carbonate hydro-lyase (carbon-dioxide-forming) (reversible) (EC 4.2.1.1), encoded by ATAre_1_3G10560.
- H+, proton + Bicarbonate → H2O, water + CO2, carbon dioxide in the chloroplast. carbonate hydro-lyase (carbon-dioxide-forming) (EC 4.2.1.1), encoded by ATAre_1_3G10560.